One subsystem of Staphylococcus_saprophyticus (RamanLab/Metabolic-Modelling-of-the-ISS-Microbiome), a genome-scale metabolic model of Staphylococcus saprophyticus: 3 reactions and 4 genes.
The model file names no subsystems; reactions are grouped by the subsystem or pathway that their identifiers have in BiGG, VMH, KEGG or MetaCyc, so a group may be only a fragment of its pathway.

1. AMP,sulfite:thioredoxin-disulfide oxidoreductase(adenosine-5'-phosphosulfate-forming), EC 1.8.4.10
   APS + trdrd → AMP + H+ + Sulfite + trdox  (cytosol)
   Genes: NCTC7666_02593

2. hydrogen-sulfide:NADP+ oxidoreductase, EC 1.8.1.2, 1.8.2.2
   3 H2O + 3 NADP + H2S ⇌ 3 NADPH + 3 H+ + Sulfite  (cytosol)
   Genes: NCTC7666_02591 and NCTC7666_02592 and NCTC7666_02603

3. adenosine 3',5'-bisphosphate,sulfite:oxidized-thioredoxin oxidoreductase (3'-phosphoadenosine-5'-phosphosulfate -forming), EC 1.8.4.8
   3-phosphoadenylylsulfate + trdrd → Adenosine 3-5-bisphosphate + H+ + Sulfite + trdox  (cytosol)
   Genes: NCTC7666_02593

Genes: NCTC7666_02593, NCTC7666_02591, NCTC7666_02592, NCTC7666_02603

Subsystem: Sulfur metabolism